Pentose and glucuronate interconversions in Rickettsia typhi (strain ATCC VR-144 / Wilmington)
Subsystem of Path2Models BMID000000140725, a genome-scale metabolic model of Rickettsia typhi (strain ATCC VR-144 / Wilmington). It holds 1 reaction and 1 gene.
The model assigns no subsystems; reactions are grouped by the KEGG pathway of their KEGG reaction, so a group may be only a fragment of its pathway. Arrows are two-way because the pipeline did not curate directions.

1. UDP-glucose:NAD+ 6-oxidoreductase (MNXR24865_i), EC 1.1.1.22
   H2O + UDP-D-glucose(2-) + 2 NAD(+) <-> 3 H(+) + 2 NADH(2-) + UDP-alpha-D-glucuronate(3-)  (intracellular)
   Genes: RT0766